# Metabolic pathways - Streptomyces armeniacus (part 2 of 8)
KEGG pathway sarm01100
Organism: Streptomyces armeniacus (Prokaryotes > Bacteria > Actinomycetota > Streptomyces)
Projected from a reference pathway through KEGG orthologs, so not all of it need apply to this organism.

## Riboflavin biosynthesis, plants and bacteria, GTP => riboflavin/FMN/FAD (module M00125, complete in this genome)
(2) 2,5-Diamino-6-(5-phospho-D-ribosylamino)pyrimidin-4(3H)-one <=> 5-Amino-6-(5'-phosphoribosylamino)uracil. 2,5-Diamino-6-(5-phospho-D-ribosylamino)pyrimidin-4(3H)-one + H2O <=> 5-Amino-6-(5'-phosphoribosylamino)uracil + Ammonia (R03459, EC 3.5.4.26). Catalysed by diaminohydroxyphosphoribosylaminopyrimidine deaminase / 5-amino-6-(5-phosphoribosylamino)uracil reductase: ribD (DVA86_12410).
(3) 5-Amino-6-(5'-phosphoribosylamino)uracil <=> 5-Amino-6-(5'-phospho-D-ribitylamino)uracil. 5-Amino-6-(5'-phospho-D-ribitylamino)uracil + NADP+ <=> 5-Amino-6-(5'-phosphoribosylamino)uracil + NADPH + H+ (R03458, EC 1.1.1.193). Catalysed by diaminohydroxyphosphoribosylaminopyrimidine deaminase / 5-amino-6-(5-phosphoribosylamino)uracil reductase: ribD.
(4) 5-Amino-6-(5'-phospho-D-ribitylamino)uracil <=> 5-Amino-6-(1-D-ribitylamino)uracil. 5-Amino-6-(5'-phospho-D-ribitylamino)uracil + H2O <=> 5-Amino-6-(1-D-ribitylamino)uracil + Orthophosphate (R07280, EC 3.1.3.104). Catalysed by FMN hydrolase / 5-amino-6-(5-phospho-D-ribitylamino)uracil phosphatase: DVA86_13280.
(5) New starting compound: D-Ribulose 5-phosphate <=> L-3,4-Dihydroxybutan-2-one 4-phosphate. D-Ribulose 5-phosphate <=> L-3,4-Dihydroxybutan-2-one 4-phosphate + Formate (R07281, EC 4.1.99.12). Catalysed by 3,4-dihydroxy 2-butanone 4-phosphate synthase / GTP cyclohydrolase II: DVA86_12395.
(6) 5-Amino-6-(1-D-ribitylamino)uracil + L-3,4-Dihydroxybutan-2-one 4-phosphate <=> 6,7-Dimethyl-8-(D-ribityl)lumazine. 5-Amino-6-(1-D-ribitylamino)uracil + L-3,4-Dihydroxybutan-2-one 4-phosphate <=> 6,7-Dimethyl-8-(D-ribityl)lumazine + 2 H2O + Orthophosphate (R04457, EC 2.5.1.78). Catalysed by 6,7-dimethyl-8-ribityllumazine synthase: DVA86_12390.
(7) 6,7-Dimethyl-8-(D-ribityl)lumazine <=> Riboflavin. 2 6,7-Dimethyl-8-(D-ribityl)lumazine <=> Riboflavin + 5-Amino-6-(1-D-ribitylamino)uracil (R00066, EC 2.5.1.9). Catalysed by riboflavin synthase: DVA86_12405.
(8) Riboflavin <=> FMN. ATP + Riboflavin <=> ADP + FMN (R00549, EC 2.7.1.26). Catalysed by riboflavin kinase / FMN adenylyltransferase: DVA86_27525.
(9) FMN <=> FAD. ATP + FMN <=> Diphosphate + FAD (R00161, EC 2.7.7.2). Catalysed by riboflavin kinase / FMN adenylyltransferase: DVA86_27525.

## Gluconeogenesis, oxaloacetate => fructose-6P (module M00003, complete in this genome)
(1) Oxaloacetate <=> Phosphoenolpyruvate. GTP + Oxaloacetate <=> GDP + Phosphoenolpyruvate + CO2 (R00431, EC 4.1.1.32). Catalysed by phosphoenolpyruvate carboxykinase (GTP): DVA86_14830. Alternatively: ITP + Oxaloacetate <=> IDP + Phosphoenolpyruvate + CO2 (R00726, EC 4.1.1.32). Catalysed by phosphoenolpyruvate carboxykinase (GTP): DVA86_14830.
(2) Phosphoenolpyruvate <=> 2-Phospho-D-glycerate. Reaction R00658 (DVA86_24295), as in step 9 of module M00001.
(3) 2-Phospho-D-glycerate <=> 3-Phospho-D-glycerate. Reaction R01518 (DVA86_28140), as in step 8 of module M00001.
(4) 3-Phospho-D-glycerate <=> 3-Phospho-D-glyceroyl phosphate. Reaction R01512 (DVA86_10330), as in step 7 of module M00001.
(5) 3-Phospho-D-glyceroyl phosphate <=> D-Glyceraldehyde 3-phosphate. Reaction R01061 (gap), as in step 6 of module M00001.
(6) D-Glyceraldehyde 3-phosphate <=> Glycerone phosphate. Reaction R01015 (DVA86_10335), as in step 5 of module M00001.
(7) Glycerone phosphate + D-Glyceraldehyde 3-phosphate <=> D-Fructose 1,6-bisphosphate. Reaction R01068 (DVA86_03235, DVA86_20220), as in step 4 of module M00001.
(8) D-Fructose 1,6-bisphosphate <=> D-Fructose 6-phosphate. D-Fructose 1,6-bisphosphate + H2O <=> D-Fructose 6-phosphate + Orthophosphate (R00762, EC 3.1.3.11). Catalysed by fructose-1,6-bisphosphatase II: glpX (DVA86_16135).

## Heme biosynthesis, bacteria, glutamyl-tRNA => coproporphyrin III => heme (module M00926, complete in this genome)
(1) L-Glutamyl-tRNA(Glu) <=> (S)-4-Amino-5-oxopentanoate. Reaction R04109 (DVA86_11000), as in step 2 of module M00121.
(2) (S)-4-Amino-5-oxopentanoate <=> 5-Aminolevulinate. Reaction R02272 (hemL), as in step 3 of module M00121.
(3) 5-Aminolevulinate <=> Porphobilinogen. Reaction R00036 (DVA86_10985), as in step 4 of module M00121.
(4) Porphobilinogen <=> Hydroxymethylbilane. Reaction R00084 (DVA86_10995, hemC), as in step 5 of module M00121.
(5) Hydroxymethylbilane <=> Uroporphyrinogen III. Reaction R03165 (DVA86_11265, DVA86_10990), as in step 6 of module M00121.
(6) Uroporphyrinogen III <=> Coproporphyrinogen III. Reaction R03197 (DVA86_09710), as in step 7 of module M00121.
(7) Coproporphyrinogen III <=> Coproporphyrin III. Coproporphyrinogen III + 3 Oxygen <=> Coproporphyrin III + 3 Hydrogen peroxide (R04178, EC 1.3.3.15). Catalysed by protoporphyrinogen/coproporphyrinogen III oxidase: hemG.
(8) Coproporphyrin III <=> Fe-coproporphyrin III. Fe-coproporphyrin III + 2 H+ <=> Coproporphyrin III + Fe2+ (R11329, EC 4.99.1.9). Catalysed by protoporphyrin/coproporphyrin ferrochelatase: DVA86_12900.
(9) Fe-coproporphyrin III <=> Heme. Fe-coproporphyrin III + 2 Hydrogen peroxide <=> Heme + 2 CO2 + 4 H2O (R11522, EC 1.3.98.5). Catalysed by hydrogen peroxide-dependent heme synthase: DVA86_09695.

## Deoxyribonucleotide biosynthesis, ADP/GDP/CDP/UDP => dATP/dGTP/dCTP/dUTP (module M00053, complete in this genome)
(1) ADP <=> dADP. dADP + Thioredoxin disulfide + H2O <=> Thioredoxin + ADP (R02017, EC 1.17.4.1). Catalysed by ribonucleoside-diphosphate reductase alpha chain: DVA86_01460, DVA86_12655; ribonucleoside-diphosphate reductase beta chain: DVA86_01465.
(2) dADP <=> dATP. ATP + dADP <=> ADP + dATP (R01137, EC 2.7.4.6). Catalysed by nucleoside-diphosphate kinase: DVA86_17455.
(3) New starting compound: GDP <=> dGDP. dGDP + Thioredoxin disulfide + H2O <=> GDP + Thioredoxin (R02019, EC 1.17.4.1). Catalysed by ribonucleoside-diphosphate reductase alpha chain: DVA86_01460, DVA86_12655; ribonucleoside-diphosphate reductase beta chain: DVA86_01465.
(4) dGDP <=> dGTP. ATP + dGDP <=> ADP + dGTP (R01857, EC 2.7.4.6). Catalysed by nucleoside-diphosphate kinase: DVA86_17455.
(5) New starting compound: CDP <=> dCDP. dCDP + Thioredoxin disulfide + H2O <=> Thioredoxin + CDP (R02024, EC 1.17.4.1). Catalysed by ribonucleoside-diphosphate reductase alpha chain: DVA86_01460, DVA86_12655; ribonucleoside-diphosphate reductase beta chain: DVA86_01465.
(6) dCDP <=> dCTP. ATP + dCDP <=> ADP + dCTP (R02326, EC 2.7.4.6). Catalysed by nucleoside-diphosphate kinase: DVA86_17455.
(7) New starting compound: UDP <=> dUDP. dUDP + Thioredoxin disulfide + H2O <=> Thioredoxin + UDP (R02018, EC 1.17.4.1). Catalysed by ribonucleoside-diphosphate reductase alpha chain: DVA86_01460, DVA86_12655; ribonucleoside-diphosphate reductase beta chain: DVA86_01465.
(8) dUDP <=> dUTP. ATP + dUDP <=> ADP + dUTP (R02331, EC 2.7.4.6). Catalysed by nucleoside-diphosphate kinase: DVA86_17455.

## Siroheme biosynthesis, glutamyl-tRNA => siroheme (module M00846, complete in this genome)
(1) L-Glutamyl-tRNA(Glu) <=> (S)-4-Amino-5-oxopentanoate. Reaction R04109 (DVA86_11000), as in step 2 of module M00121.
(2) (S)-4-Amino-5-oxopentanoate <=> 5-Aminolevulinate. Reaction R02272 (hemL), as in step 3 of module M00121.
(3) 5-Aminolevulinate <=> Porphobilinogen. Reaction R00036 (DVA86_10985), as in step 4 of module M00121.
(4) Porphobilinogen <=> Hydroxymethylbilane. Reaction R00084 (DVA86_10995, hemC), as in step 5 of module M00121.
(5) Hydroxymethylbilane <=> Uroporphyrinogen III. Reaction R03165 (DVA86_11265, DVA86_10990), as in step 6 of module M00121.
(6) Uroporphyrinogen III <=> Precorrin 2. 2 S-Adenosyl-L-methionine + Uroporphyrinogen III <=> 2 S-Adenosyl-L-homocysteine + Precorrin 2 (R03194, EC 2.1.1.107). Catalysed by uroporphyrin-III C-methyltransferase / precorrin-2 dehydrogenase / sirohydrochlorin ferrochelatase: cobA (DVA86_06420); uroporphyrinogen III methyltransferase / synthase: DVA86_10990.
(7) Precorrin 2 <=> Sirohydrochlorin. Precorrin 2 + NAD+ <=> Sirohydrochlorin + NADH + H+ (R03947, EC 1.3.1.76). Catalysed by uroporphyrin-III C-methyltransferase / precorrin-2 dehydrogenase / sirohydrochlorin ferrochelatase: cobA.
(8) Sirohydrochlorin <=> Siroheme. Siroheme + 2 H+ <=> Fe2+ + Sirohydrochlorin (R02864, EC 4.99.1.4). Catalysed by uroporphyrin-III C-methyltransferase / precorrin-2 dehydrogenase / sirohydrochlorin ferrochelatase: cobA.

## UDP-MurNAc biosynthesis, Fru-6P => UDP-MurNAc (module M00995, complete in this genome)
(1) D-Fructose 6-phosphate <=> D-Glucosamine 6-phosphate. L-Glutamine + D-Fructose 6-phosphate <=> L-Glutamate + D-Glucosamine 6-phosphate (R00768, EC 2.6.1.16). Catalysed by glutamine---fructose-6-phosphate transaminase (isomerizing): DVA86_01415, glmS (DVA86_04760), glmS (DVA86_11975).
(2) D-Glucosamine 6-phosphate <=> alpha-D-Glucosamine 1-phosphate. alpha-D-Glucosamine 1-phosphate <=> D-Glucosamine 6-phosphate (R02060, EC 5.4.2.10). Catalysed by phosphoglucosamine mutase: DVA86_04785.
(3) alpha-D-Glucosamine 1-phosphate <=> N-Acetyl-alpha-D-glucosamine 1-phosphate. Acetyl-CoA + alpha-D-Glucosamine 1-phosphate <=> CoA + N-Acetyl-alpha-D-glucosamine 1-phosphate (R05332, EC 2.3.1.157). Catalysed by bifunctional UDP-N-acetylglucosamine pyrophosphorylase / glucosamine-1-phosphate N-acetyltransferase: DVA86_31965.
(4) N-Acetyl-alpha-D-glucosamine 1-phosphate <=> UDP-N-acetyl-alpha-D-glucosamine. UTP + N-Acetyl-alpha-D-glucosamine 1-phosphate <=> Diphosphate + UDP-N-acetyl-alpha-D-glucosamine (R00416, EC 2.7.7.23). Catalysed by bifunctional UDP-N-acetylglucosamine pyrophosphorylase / glucosamine-1-phosphate N-acetyltransferase: DVA86_31965.
(5) UDP-N-acetyl-alpha-D-glucosamine <=> UDP-N-acetyl-3-(1-carboxyvinyl)-D-glucosamine. Phosphoenolpyruvate + UDP-N-acetyl-alpha-D-glucosamine <=> UDP-N-acetyl-3-(1-carboxyvinyl)-D-glucosamine + Orthophosphate (R00660, EC 2.5.1.7). Catalysed by UDP-N-acetylglucosamine 1-carboxyvinyltransferase: DVA86_09815, murA (DVA86_11305).
(6) UDP-N-acetyl-3-(1-carboxyvinyl)-D-glucosamine <=> UDP-N-acetylmuramate. UDP-N-acetylmuramate + NAD+ <=> UDP-N-acetyl-3-(1-carboxyvinyl)-D-glucosamine + NADH + H+ (R03191, EC 1.3.1.98). Catalysed by UDP-N-acetylmuramate dehydrogenase: DVA86_05180. Alternatively: UDP-N-acetylmuramate + NADP+ <=> UDP-N-acetyl-3-(1-carboxyvinyl)-D-glucosamine + NADPH + H+ (R03192, EC 1.3.1.98). Catalysed by UDP-N-acetylmuramate dehydrogenase: DVA86_05180.

## Glyoxylate cycle (module M00012, complete in this genome)
(1) Acetyl-CoA + Oxaloacetate <=> Citrate. Reaction R00351 (DVA86_03605, DVA86_05990, DVA86_12130), as in step 1 of module M00009.
(2) Citrate <=> cis-Aconitate. Reaction R01325 (acnA), as in step 2 of module M00009.
(3) cis-Aconitate <=> Isocitrate. Reaction R01900 (acnA), as in step 2 of module M00009.
(4) Isocitrate <=> Glyoxylate. Isocitrate <=> Succinate + Glyoxylate (R00479, EC 4.1.3.1). Catalysed by isocitrate/methylisocitrate lyase: DVA86_21585.
(5) Acetyl-CoA + Glyoxylate <=> (S)-Malate. (S)-Malate + CoA <=> Acetyl-CoA + H2O + Glyoxylate (R00472, EC 2.3.3.9). Catalysed by malate synthase: aceB (DVA86_00195).
(6) (S)-Malate <=> Oxaloacetate. Reaction R00342 (DVA86_09970), as in step 10 of module M00009.

## Threonine biosynthesis, aspartate => homoserine => threonine (module M00018, complete in this genome)
(1) L-Aspartate <=> 4-Phospho-L-aspartate. Reaction R00480 (DVA86_31255), as in step 1 of module M00016.
(2) 4-Phospho-L-aspartate <=> L-Aspartate 4-semialdehyde. Reaction R02291 (DVA86_31260, DVA86_34185), as in step 2 of module M00016.
(3) L-Aspartate 4-semialdehyde <=> L-Homoserine. L-Homoserine + NAD+ <=> L-Aspartate 4-semialdehyde + NADH + H+ (R01773, EC 1.1.1.3). Catalysed by homoserine dehydrogenase: DVA86_20635. Alternatively: L-Homoserine + NADP+ <=> L-Aspartate 4-semialdehyde + NADPH + H+ (R01775, EC 1.1.1.3). Catalysed by homoserine dehydrogenase: DVA86_20635.
(4) L-Homoserine <=> O-Phospho-L-homoserine. ATP + L-Homoserine <=> ADP + O-Phospho-L-homoserine (R01771, EC 2.7.1.39). Catalysed by homoserine kinase: DVA86_20645.
(5) O-Phospho-L-homoserine <=> L-Threonine. O-Phospho-L-homoserine + H2O <=> L-Threonine + Orthophosphate (R01466, EC 4.2.3.1). Catalysed by threonine synthase: DVA86_20640, DVA86_23545, DVA86_33940.

## Lycopene biosynthesis, geranylgeranyl-PP => lycopene (module M00097, complete in this genome)
(1) Geranylgeranyl diphosphate <=> Prephytoene diphosphate. 2 Geranylgeranyl diphosphate <=> Diphosphate + Prephytoene diphosphate (R02065, EC 2.5.1.32). Catalysed by 15-cis-phytoene synthase: hpnD (DVA86_08010), DVA86_08825.
(2) Prephytoene diphosphate <=> 15-cis-Phytoene. Prephytoene diphosphate <=> Diphosphate + 15-cis-Phytoene (R04218, EC 2.5.1.32). Catalysed by 15-cis-phytoene synthase: hpnD, DVA86_08825.
(3) 15-cis-Phytoene <=> 15,9'-dicis-Phytofluene. Reaction R09653. No gene is listed for this step.
(4) 15,9'-dicis-Phytofluene <=> 9,15,9'-tricis-zeta-Carotene. Reaction R09654. No gene is listed for this step.
(5) 9,15,9'-tricis-zeta-Carotene <=> 9,9'-dicis-zeta-Carotene. Reaction R09655. No gene is listed for this step.
(6) 9,9'-dicis-zeta-Carotene <=> 7,9,9'-tricis-Neurosporene. Reaction R09656. No gene is listed for this step.
(7) 7,9,9'-tricis-Neurosporene <=> 7,9,7',9'-tetracis-Lycopene. Reaction R09658. No gene is listed for this step.
(8) 7,9,7',9'-tetracis-Lycopene <=> Lycopene. Reaction R07512. No gene is listed for this step.
(9) From the product of step 2: 15-cis-Phytoene <=> all-trans-Phytofluene. 15-cis-Phytoene + Acceptor <=> all-trans-Phytofluene + Reduced acceptor (R09692, EC 1.3.99.28, 1.3.99.29, 1.3.99.31). Catalysed by phytoene desaturase: crtI (DVA86_08820).
(10) all-trans-Phytofluene <=> all-trans-zeta-Carotene. all-trans-Phytofluene + Acceptor <=> all-trans-zeta-Carotene + Reduced acceptor (R04787, EC 1.3.99.28, 1.3.99.29, 1.3.99.31). Catalysed by phytoene desaturase: crtI.
(11) all-trans-zeta-Carotene <=> all-trans-Neurosporene. all-trans-zeta-Carotene + Reduced acceptor + Oxygen <=> all-trans-Neurosporene + 2 H2O + Acceptor (R04798, EC 1.3.99.26, 1.3.99.28, 1.3.99.31). Catalysed by phytoene desaturase: crtI.
(12) all-trans-Neurosporene <=> Lycopene. all-trans-Neurosporene + Reduced acceptor + Oxygen <=> Lycopene + Acceptor + 2 H2O (R04800, EC 1.3.99.26, 1.3.99.31). Catalysed by phytoene desaturase: crtI.

## Purine degradation, xanthine => urea (module M00546, complete in this genome)
(1) Xanthine <=> Urate. Xanthine + NAD+ + H2O <=> Urate + NADH + H+ (R02103, EC 1.17.1.4). Catalysed by xanthine dehydrogenase YagR molybdenum-binding subunit: DVA86_12185, DVA86_16290; xanthine dehydrogenase YagS FAD-binding subunit: DVA86_12190, DVA86_16295; xanthine dehydrogenase YagT iron-sulfur-binding subunit: DVA86_12195, DVA86_16300.
(2) Urate <=> 5-Hydroxyisourate. Urate + Oxygen + H2O <=> 5-Hydroxyisourate + Hydrogen peroxide (R02106, EC 1.7.3.3). Catalysed by urate oxidase: pucL (DVA86_00150).
(3) 5-Hydroxyisourate <=> 5-Hydroxy-2-oxo-4-ureido-2,5-dihydro-1H-imidazole-5-carboxylate. 5-Hydroxyisourate + H2O <=> 5-Hydroxy-2-oxo-4-ureido-2,5-dihydro-1H-imidazole-5-carboxylate (R06601, EC 3.5.2.17). Catalysed by 5-hydroxyisourate hydrolase: DVA86_00145.
(4) 5-Hydroxy-2-oxo-4-ureido-2,5-dihydro-1H-imidazole-5-carboxylate <=> (S)-Allantoin. 5-Hydroxy-2-oxo-4-ureido-2,5-dihydro-1H-imidazole-5-carboxylate <=> (S)-Allantoin + CO2 (R06604, EC 4.1.1.97). Catalysed by 2-oxo-4-hydroxy-4-carboxy-5-ureidoimidazoline decarboxylase: uraD (DVA86_00140), DVA86_09835.
(5) (S)-Allantoin <=> Allantoate. (S)-Allantoin + H2O <=> Allantoate (R02425, EC 3.5.2.5). Catalysed by allantoinase: allB (DVA86_00230).
(6) Allantoate <=> Urea. Allantoate + H2O <=> (S)-Ureidoglycolate + Urea (R02422, EC 3.5.3.4). Catalysed by allantoicase: alc (DVA86_00235), alc (DVA86_23350).

## Pyrimidine deoxyribonucleotide biosynthesis, UDP => dTTP (module M00938, complete in this genome)
(1) UDP <=> dUDP. Reaction R02018 (DVA86_01460, DVA86_12655, DVA86_01465), as in step 7 of module M00053.
(2) dUDP <=> dUTP. Reaction R02331 (DVA86_17455), as in step 8 of module M00053.
(3) dUTP <=> dUMP. dUTP + H2O <=> dUMP + Diphosphate (R02100, EC 3.6.1.23). Catalysed by dUTP diphosphatase: DVA86_12945.
(4) dUMP <=> dTMP. 5,10-Methylenetetrahydrofolate + dUMP + NADPH + H+ <=> Tetrahydrofolate + dTMP + NADP+ (R06613, EC 2.1.1.148). Catalysed by thymidylate synthase (FAD): DVA86_24810.
(5) dTMP <=> dTDP. ATP + dTMP <=> ADP + dTDP (R02094, EC 2.7.4.9). Catalysed by dTMP kinase: DVA86_14280.
(6) dTDP <=> dTTP. ATP + dTDP <=> ADP + dTTP (R02093, EC 2.7.4.6). Catalysed by nucleoside-diphosphate kinase: DVA86_17455.

## Betaine degradation, bacteria, betaine => pyruvate (module M00975, complete in this genome)
(1) Betaine <=> N,N-Dimethylglycine. Betaine + NADH + H+ + Oxygen <=> N,N-Dimethylglycine + NAD+ + Formaldehyde + H2O (R13016, EC 1.14.13.251). Catalysed by glycine betaine monooxygenase A: DVA86_33500; glycine betaine monooxygenase B: DVA86_33505.
(2) N,N-Dimethylglycine <=> Sarcosine. N,N-Dimethylglycine + Tetrahydrofolate + Oxygen <=> Sarcosine + 5,10-Methylenetetrahydrofolate + Hydrogen peroxide (R01564, EC 1.5.3.10). Catalysed by dimethylglycine oxidase: DVA86_26390.
(3) Sarcosine <=> Glycine. Sarcosine + H2O + Oxygen <=> Glycine + Formaldehyde + Hydrogen peroxide (R00610, EC 1.5.3.1). Catalysed by sarcosine oxidase, subunit alpha: DVA86_30955; sarcosine oxidase, subunit beta: DVA86_30945; sarcosine oxidase, subunit delta: DVA86_30950; sarcosine oxidase, subunit gamma: DVA86_30960. Alternatively: Sarcosine + Tetrahydrofolate + Oxygen <=> Glycine + 5,10-Methylenetetrahydrofolate + Hydrogen peroxide (R12967, EC 1.5.3.24). Catalysed by sarcosine oxidase, subunit alpha: DVA86_30955; sarcosine oxidase, subunit beta: DVA86_30945; sarcosine oxidase, subunit delta: DVA86_30950; sarcosine oxidase, subunit gamma: DVA86_30960.
(4) Glycine <=> L-Serine. 5,10-Methylenetetrahydrofolate + Glycine + H2O <=> Tetrahydrofolate + L-Serine (R00945, EC 2.1.2.1). Catalysed by glycine hydroxymethyltransferase: DVA86_27170.
(5) L-Serine <=> Pyruvate. L-Serine <=> Pyruvate + Ammonia (R00220, EC 4.3.1.17, 4.3.1.19). Catalysed by L-serine dehydratase: DVA86_27175; threonine dehydratase: DVA86_02745, DVA86_15305.

## Adenine ribonucleotide degradation, AMP => Urate (module M00958, complete in this genome)
(1) AMP <=> IMP. Reaction R00181. No gene is listed for this step.
(2) IMP <=> Inosine. IMP + H2O <=> Inosine + Orthophosphate (R01126, EC 3.1.3.5). Catalysed by 5'-nucleotidase: DVA86_02915, DVA86_34020; 5'-nucleotidase: DVA86_18330.
(3) From the substrate of step 1: AMP <=> Adenosine. AMP + H2O <=> Adenosine + Orthophosphate (R00183, EC 3.1.3.5). Catalysed by 5'-nucleotidase: DVA86_02915, DVA86_34020; 5'-nucleotidase: DVA86_18330.
(4) Adenosine <=> Inosine. Adenosine + H2O <=> Inosine + Ammonia (R01560, EC 3.5.4.4). Catalysed by adenosine deaminase: DVA86_05160, DVA86_28425; purine-nucleoside/S-methyl-5'-thioadenosine phosphorylase / adenosine deaminase: pgeF (DVA86_08330).
(5) Inosine <=> Hypoxanthine. Inosine + Orthophosphate <=> Hypoxanthine + alpha-D-Ribose 1-phosphate (R01863, EC 2.4.2.1). Catalysed by purine-nucleoside phosphorylase: DVA86_15585; purine-nucleoside/S-methyl-5'-thioadenosine phosphorylase / adenosine deaminase: pgeF.
(6) Hypoxanthine <=> Xanthine. Hypoxanthine + NAD+ + H2O <=> Xanthine + NADH + H+ (R01768, EC 1.17.1.4). Catalysed by xanthine dehydrogenase YagR molybdenum-binding subunit: DVA86_12185, DVA86_16290; xanthine dehydrogenase YagS FAD-binding subunit: DVA86_12190, DVA86_16295; xanthine dehydrogenase YagT iron-sulfur-binding subunit: DVA86_12195, DVA86_16300.
(7) Xanthine <=> Urate. Reaction R02103 (DVA86_12185, DVA86_16290, DVA86_12190, DVA86_16295, DVA86_12195, DVA86_16300), as in step 1 of module M00546.

## Menaquinone biosynthesis, futalosine pathway (module M00930, complete in this genome)
(1) Chorismate <=> 3-[(1-Carboxyvinyl)oxy]benzoate. Chorismate <=> 3-[(1-Carboxyvinyl)oxy]benzoate + H2O (R10666, EC 4.2.1.151). Catalysed by chorismate dehydratase: DVA86_10760.
(2) 3-[(1-Carboxyvinyl)oxy]benzoate <=> 6-Amino-6-deoxyfutalosine. S-Adenosyl-L-methionine + 3-[(1-Carboxyvinyl)oxy]benzoate + H2O <=> 6-Amino-6-deoxyfutalosine + L-Methionine + HCO3- (R10667, EC 2.5.1.120). Catalysed by aminodeoxyfutalosine synthase: DVA86_10820.
(3) 6-Amino-6-deoxyfutalosine <=> Futalosine. 6-Amino-6-deoxyfutalosine + H2O <=> Futalosine + Ammonia (R10695, EC 3.5.4.40). Catalysed by aminodeoxyfutalosine deaminase: DVA86_11905.
(4) Futalosine <=> Dehypoxanthine futalosine. Futalosine + H2O <=> Dehypoxanthine futalosine + Hypoxanthine (R08587, EC 3.2.2.26). Catalysed by futalosine hydrolase: mqnB (DVA86_06235).
(5) Dehypoxanthine futalosine <=> Cyclic dehypoxanthine futalosine. Dehypoxanthine futalosine + S-Adenosyl-L-methionine <=> Cyclic dehypoxanthine futalosine + 5'-Deoxyadenosine + L-Methionine (R08588, EC 1.21.98.1). Catalysed by cyclic dehypoxanthinyl futalosine synthase: mqnC (DVA86_10750).
(6) Cyclic dehypoxanthine futalosine <=> 1,4-Dihydroxy-6-naphthoate. Cyclic dehypoxanthine futalosine <=> 1,4-Dihydroxy-6-naphthoate + Glycerone (R08589, EC 4.1.99.29). Catalysed by 5,8-dihydroxy-2-naphthoate synthase: DVA86_06240.

## Ornithine biosynthesis, glutamate => ornithine (module M00028, complete in this genome)
(1) L-Glutamate <=> N-Acetyl-L-glutamate. Acetyl-CoA + L-Glutamate <=> CoA + N-Acetyl-L-glutamate (R00259, EC 2.3.1.1). Catalysed by amino-acid N-acetyltransferase: DVA86_30310; glutamate N-acetyltransferase / amino-acid N-acetyltransferase: DVA86_05315; N-acetylglutamate synthase: DVA86_29970.
(2) N-Acetyl-L-glutamate <=> N-Acetyl-L-glutamate 5-phosphate. ATP + N-Acetyl-L-glutamate <=> ADP + N-Acetyl-L-glutamate 5-phosphate (R02649, EC 2.7.2.8). Catalysed by acetylglutamate kinase: argB (DVA86_05310).
(3) N-Acetyl-L-glutamate 5-phosphate <=> N-Acetyl-L-glutamate 5-semialdehyde. N-Acetyl-L-glutamate 5-semialdehyde + Orthophosphate + NADP+ <=> N-Acetyl-L-glutamate 5-phosphate + NADPH + H+ (R03443, EC 1.2.1.38). Catalysed by N-acetyl-gamma-glutamyl-phosphate reductase: DVA86_05320.
(4) N-Acetyl-L-glutamate 5-semialdehyde <=> N-Acetylornithine. N-Acetylornithine + 2-Oxoglutarate <=> N-Acetyl-L-glutamate 5-semialdehyde + L-Glutamate (R02283, EC 2.6.1.11). Catalysed by acetylornithine/N-succinyldiaminopimelate aminotransferase: DVA86_05305.
(5) N-Acetylornithine <=> L-Ornithine. N-Acetylornithine + L-Glutamate <=> L-Ornithine + N-Acetyl-L-glutamate (R02282, EC 2.3.1.35). Catalysed by glutamate N-acetyltransferase / amino-acid N-acetyltransferase: DVA86_05315.

## Guanine ribonucleotide biosynthesis, IMP => GDP,GTP (module M00050, complete in this genome)
(1) IMP <=> Xanthosine 5'-phosphate. IMP + NAD+ + H2O <=> Xanthosine 5'-phosphate + NADH + H+ (R01130, EC 1.1.1.205). Catalysed by IMP dehydrogenase: DVA86_32220, DVA86_32225.
(2) Xanthosine 5'-phosphate <=> GMP. ATP + Xanthosine 5'-phosphate + Ammonia <=> AMP + Diphosphate + GMP (R01230, EC 6.3.5.2). Catalysed by GMP synthase (glutamine-hydrolysing): DVA86_30225. Alternatively: ATP + Xanthosine 5'-phosphate + L-Glutamine + H2O <=> AMP + Diphosphate + GMP + L-Glutamate (R01231, EC 6.3.5.2). Catalysed by GMP synthase (glutamine-hydrolysing): DVA86_30225.
(3) GMP <=> GDP. ATP + GMP <=> ADP + GDP (R00332, EC 2.7.4.8). Catalysed by guanylate kinase: DVA86_06825.
(4) GDP <=> GTP. ATP + GDP <=> ADP + GTP (R00330, EC 2.7.4.6). Catalysed by nucleoside-diphosphate kinase: DVA86_17455.

## Pyrimidine ribonucleotide biosynthesis, UMP => UDP/UTP,CDP/CTP (module M00052, complete in this genome)
(1) UMP <=> UDP. ATP + UMP <=> ADP + UDP (R00158, EC 2.7.4.22). Catalysed by uridylate kinase: DVA86_11830.
(2) UDP <=> UTP. ATP + UDP <=> ADP + UTP (R00156, EC 2.7.4.6). Catalysed by nucleoside-diphosphate kinase: DVA86_17455.
(3) UTP <=> CTP. ATP + UTP + Ammonia <=> ADP + Orthophosphate + CTP (R00571, EC 6.3.4.2). Catalysed by CTP synthase: DVA86_27605. Alternatively: ATP + UTP + L-Glutamine + H2O <=> ADP + Orthophosphate + CTP + L-Glutamate (R00573, EC 6.3.4.2). Catalysed by CTP synthase: DVA86_27605.
(4) CTP <=> CDP. ATP + CDP <=> ADP + CTP (R00570, EC 2.7.4.6). Catalysed by nucleoside-diphosphate kinase: DVA86_17455.

## Ectoine biosynthesis, aspartate => ectoine (module M00033, complete in this genome)
(1) L-Aspartate <=> 4-Phospho-L-aspartate. Reaction R00480 (DVA86_31255), as in step 1 of module M00016.
(2) 4-Phospho-L-aspartate <=> L-Aspartate 4-semialdehyde. Reaction R02291 (DVA86_31260, DVA86_34185), as in step 2 of module M00016.
(3) L-Aspartate 4-semialdehyde <=> L-2,4-Diaminobutanoate. L-Glutamate + L-Aspartate 4-semialdehyde <=> 2-Oxoglutarate + L-2,4-Diaminobutanoate (R06977, EC 2.6.1.76). Catalysed by diaminobutyrate-2-oxoglutarate transaminase: ectB (DVA86_30380).
(4) L-2,4-Diaminobutanoate <=> N(gamma)-Acetyldiaminobutyrate. L-2,4-Diaminobutanoate + Acetyl-CoA <=> N(gamma)-Acetyldiaminobutyrate + CoA (R06978, EC 2.3.1.178). Catalysed by L-2,4-diaminobutyric acid acetyltransferase: ectA (DVA86_30375).
(5) N(gamma)-Acetyldiaminobutyrate <=> Ectoine. N(gamma)-Acetyldiaminobutyrate <=> H2O + Ectoine (R06979, EC 4.2.1.108). Catalysed by L-ectoine synthase: DVA86_30385.

## NAD biosynthesis, aspartate => quinolinate => NAD (module M00115, complete in this genome)
(1) L-Aspartate <=> Iminoaspartate. L-Aspartate + Oxygen <=> Iminoaspartate + Hydrogen peroxide (R00481, EC 1.4.3.16). Catalysed by L-aspartate oxidase: DVA86_30285.
(2) Iminoaspartate <=> Quinolinate. Quinolinate + 2 H2O + Orthophosphate <=> Iminoaspartate + Glycerone phosphate (R04292, EC 2.5.1.72). Catalysed by quinolinate synthase: DVA86_09135.
(3) Quinolinate <=> Nicotinate D-ribonucleotide. Nicotinate D-ribonucleotide + Diphosphate + CO2 <=> Quinolinate + 5-Phospho-alpha-D-ribose 1-diphosphate (R03348, EC 2.4.2.19). Catalysed by nicotinate-nucleotide pyrophosphorylase (carboxylating): DVA86_30290.
(4) Nicotinate D-ribonucleotide <=> Deamino-NAD+. ATP + Nicotinate D-ribonucleotide <=> Diphosphate + Deamino-NAD+ (R03005, EC 2.7.7.18). Catalysed by nicotinate-nucleotide adenylyltransferase: DVA86_14640.
(5) Deamino-NAD+ <=> NAD+. ATP + Deamino-NAD+ + L-Glutamine + H2O <=> AMP + Diphosphate + NAD+ + L-Glutamate (R00257, EC 6.3.5.1). Catalysed by NAD+ synthase (glutamine-hydrolysing): DVA86_24750.

## Coenzyme A biosynthesis, pantothenate => CoA (module M00120, complete in this genome)
(1) Pantothenate <=> D-4'-Phosphopantothenate. ATP + Pantothenate <=> ADP + D-4'-Phosphopantothenate (R03018, EC 2.7.1.33). Catalysed by type I pantothenate kinase: DVA86_04770; type III pantothenate kinase: DVA86_30295.
(2) D-4'-Phosphopantothenate <=> (R)-4'-Phosphopantothenoyl-L-cysteine. CTP + D-4'-Phosphopantothenate + L-Cysteine <=> CMP + Diphosphate + (R)-4'-Phosphopantothenoyl-L-cysteine (R04231, EC 6.3.2.5). Catalysed by phosphopantothenoylcysteine decarboxylase / phosphopantothenate---cysteine ligase: coaBC (DVA86_06835).
(3) (R)-4'-Phosphopantothenoyl-L-cysteine <=> Pantetheine 4'-phosphate. (R)-4'-Phosphopantothenoyl-L-cysteine <=> Pantetheine 4'-phosphate + CO2 (R03269, EC 4.1.1.36). Catalysed by phosphopantothenoylcysteine decarboxylase / phosphopantothenate---cysteine ligase: coaBC.
(4) Pantetheine 4'-phosphate <=> Dephospho-CoA. ATP + Pantetheine 4'-phosphate <=> Diphosphate + Dephospho-CoA (R03035, EC 2.7.7.3). Catalysed by pantetheine-phosphate adenylyltransferase: DVA86_11590.
(5) Dephospho-CoA <=> CoA. ATP + Dephospho-CoA <=> ADP + CoA (R00130, EC 2.7.1.24). Catalysed by dephospho-CoA kinase: DVA86_31670.

## Biotin biosynthesis, pimeloyl-ACP/CoA => biotin (module M00123, complete in this genome)
(1) Pimeloyl-[acyl-carrier protein] <=> 8-Amino-7-oxononanoate. Pimeloyl-[acyl-carrier protein] + L-Alanine <=> 8-Amino-7-oxononanoate + Acyl-carrier protein + CO2 (R10124, EC 2.3.1.47). Catalysed by 8-amino-7-oxononanoate synthase: DVA86_15155.
(2) New starting compound: Pimeloyl-CoA <=> 8-Amino-7-oxononanoate. Pimeloyl-CoA + L-Alanine <=> 8-Amino-7-oxononanoate + CoA + CO2 (R03210, EC 2.3.1.47). Catalysed by 8-amino-7-oxononanoate synthase: DVA86_15155.
(3) 8-Amino-7-oxononanoate <=> 7,8-Diaminononanoate. S-Adenosyl-L-methionine + 8-Amino-7-oxononanoate <=> S-Adenosyl-4-methylthio-2-oxobutanoate + 7,8-Diaminononanoate (R03231, EC 2.6.1.62). Catalysed by adenosylmethionine---8-amino-7-oxononanoate aminotransferase: DVA86_15145.
(4) 7,8-Diaminononanoate <=> Dethiobiotin. ATP + 7,8-Diaminononanoate + CO2 <=> ADP + Orthophosphate + Dethiobiotin (R03182, EC 6.3.3.3). Catalysed by dethiobiotin synthetase: DVA86_15140.
(5) Dethiobiotin <=> Biotin. Dethiobiotin + Sulfur donor + 2 S-Adenosyl-L-methionine + 2 e- + 2 H+ <=> Biotin + 2 L-Methionine + 2 5'-Deoxyadenosine (R01078, EC 2.8.1.6). Catalysed by biotin synthase: DVA86_15150.

## GABA (gamma-Aminobutyrate) shunt (module M00027, complete in this genome)
(1) L-Glutamate <=> 4-Aminobutanoate. L-Glutamate <=> 4-Aminobutanoate + CO2 (R00261, EC 4.1.1.15). Catalysed by glutamate decarboxylase: DVA86_10230.
(2) 4-Aminobutanoate <=> Succinate semialdehyde. 4-Aminobutanoate + 2-Oxoglutarate <=> Succinate semialdehyde + L-Glutamate (R01648, EC 2.6.1.19). Catalysed by 4-aminobutyrate aminotransferase: DVA86_00395; 4-aminobutyrate aminotransferase / (S)-3-amino-2-methylpropionate transaminase / 5-aminovalerate transaminase: gabT (DVA86_30655).
(3) Succinate semialdehyde <=> Succinate. Succinate semialdehyde + NAD+ + H2O <=> Succinate + NADH + H+ (R00713, EC 1.2.1.16). Catalysed by succinate-semialdehyde dehydrogenase / glutarate-semialdehyde dehydrogenase: DVA86_03590, DVA86_13455, DVA86_16785, DVA86_30245, DVA86_33345. Alternatively: Succinate semialdehyde + NADP+ + H2O <=> Succinate + NADPH + H+ (R00714, EC 1.2.1.16, 1.2.1.79). Catalysed by succinate-semialdehyde dehydrogenase / glutarate-semialdehyde dehydrogenase: DVA86_03590, DVA86_13455, DVA86_16785, DVA86_30245, DVA86_33345.

## Adenine ribonucleotide biosynthesis, IMP => ADP,ATP (module M00049, complete in this genome)
(1) IMP <=> N6-(1,2-Dicarboxyethyl)-AMP. GTP + IMP + L-Aspartate <=> GDP + Orthophosphate + N6-(1,2-Dicarboxyethyl)-AMP (R01135, EC 6.3.4.4). Catalysed by adenylosuccinate synthase: DVA86_03310.
(2) N6-(1,2-Dicarboxyethyl)-AMP <=> AMP. N6-(1,2-Dicarboxyethyl)-AMP <=> Fumarate + AMP (R01083, EC 4.3.2.2). Catalysed by adenylosuccinate lyase: DVA86_15095.
(3) AMP <=> ADP. ATP + AMP <=> 2 ADP (R00127, EC 2.7.4.3). Catalysed by adenylate kinase: DVA86_04900.
(4) ADP <=> ATP. ATP + NDP <=> ADP + Nucleoside triphosphate (R00331, EC 2.7.4.6). Catalysed by nucleoside-diphosphate kinase: DVA86_17455.

## Assimilatory sulfate reduction, sulfate => H2S (module M00176, complete in this genome)
(1) Sulfate <=> Adenylyl sulfate. ATP + Sulfate <=> Diphosphate + Adenylyl sulfate (R00529, EC 2.7.7.4). Catalysed by sulfate adenylyltransferase subunit 1: DVA86_35075; sulfate adenylyltransferase subunit 2: DVA86_15250.
(2) Adenylyl sulfate <=> 3'-Phosphoadenylyl sulfate. ATP + Adenylyl sulfate <=> ADP + 3'-Phosphoadenylyl sulfate (R00509, EC 2.7.1.25). Catalysed by adenylylsulfate kinase: cysC (DVA86_15255), DVA86_30785.
(3) 3'-Phosphoadenylyl sulfate <=> Sulfite. Thioredoxin + 3'-Phosphoadenylyl sulfate <=> Thioredoxin disulfide + Sulfite + Adenosine 3',5'-bisphosphate (R02021, EC 1.8.4.8). Catalysed by phosphoadenosine phosphosulfate reductase: DVA86_30790.
(4) Sulfite <=> Hydrogen sulfide. Hydrogen sulfide + 6 Oxidized ferredoxin + 3 H2O <=> Sulfite + 6 Reduced ferredoxin + 6 H+ (R00859, EC 1.8.7.1). Catalysed by sulfite reductase (ferredoxin): DVA86_30800.

## Glycine cleavage system (module M00621, complete in this genome)
(1) Glycine + Lipoylprotein <=> [Protein]-S8-aminomethyldihydrolipoyllysine + CO2 (R03425, EC 1.4.4.2). Catalysed by glycine cleavage system P protein (glycine dehydrogenase): gcvP (DVA86_19095).
(2) [Protein]-S8-aminomethyldihydrolipoyllysine + Tetrahydrofolate <=> Dihydrolipoylprotein + 5,10-Methylenetetrahydrofolate + Ammonia (R04125, EC 2.1.2.10). Catalysed by glycine cleavage system T protein (aminomethyltransferase): gcvT (DVA86_18455).
(3) Dihydrolipoylprotein <=> Lipoylprotein. Dihydrolipoylprotein + NAD+ <=> Lipoylprotein + NADH + H+ (R03815, EC 1.8.1.4). Catalysed by dihydrolipoyl dehydrogenase: lpdA.
(4) From the substrate of step 2: Glycine + Tetrahydrofolate <=> Ammonia + 5,10-Methylenetetrahydrofolate. Glycine + Tetrahydrofolate + NAD+ <=> 5,10-Methylenetetrahydrofolate + Ammonia + CO2 + NADH + H+ (R01221, EC 1.4.1.27). Catalysed by glycine cleavage system P protein (glycine dehydrogenase): gcvP; dihydrolipoyl dehydrogenase: lpdA; glycine cleavage system T protein (aminomethyltransferase): gcvT; glycine cleavage system H protein: gcvH (DVA86_27165).

## Leucine biosynthesis, 2-oxoisovalerate => 2-oxoisocaproate (module M00432, complete in this genome)
(1) 3-Methyl-2-oxobutanoic acid + Acetyl-CoA <=> alpha-Isopropylmalate. alpha-Isopropylmalate + CoA <=> Acetyl-CoA + 3-Methyl-2-oxobutanoic acid + H2O (R01213, EC 2.3.3.13). Catalysed by 2-isopropylmalate synthase: DVA86_29300, leuA (DVA86_34630).
(2) alpha-Isopropylmalate => (2R,3S)-3-Isopropylmalate. alpha-Isopropylmalate <=> 2-Isopropylmaleate + H2O (R03968, EC 4.2.1.33). Catalysed by 3-isopropylmalate/(R)-2-methylmalate dehydratase large subunit: leuC (DVA86_11510); 3-isopropylmalate/(R)-2-methylmalate dehydratase small subunit: leuD (DVA86_11515). Then: (2R,3S)-3-Isopropylmalate <=> 2-Isopropylmaleate + H2O (R04001, EC 4.2.1.33). Catalysed by 3-isopropylmalate/(R)-2-methylmalate dehydratase large subunit: leuC; 3-isopropylmalate/(R)-2-methylmalate dehydratase small subunit: leuD.
(3) (2R,3S)-3-Isopropylmalate <=> 4-Methyl-2-oxopentanoate. (2R,3S)-3-Isopropylmalate + NAD+ <=> (2S)-2-Isopropyl-3-oxosuccinate + NADH + H+ (R04426, EC 1.1.1.85). Catalysed by 3-isopropylmalate dehydrogenase: DVA86_29275. Then: 4-Methyl-2-oxopentanoate + CO2 <=> (2S)-2-Isopropyl-3-oxosuccinate (R01652). Non-enzymatic.

## Lipoic acid biosynthesis, plants and bacteria, octanoyl-ACP => dihydrolipoyl-E2/H (module M00881, complete in this genome)
(1) Octanoyl-[acp] <=> [Lipoyl-carrier protein E2]-N6-octanoyl-L-lysine. Octanoyl-[acp] + Lipoyl-carrier protein E2 <=> [Lipoyl-carrier protein E2]-N6-octanoyl-L-lysine + Acyl-carrier protein (R12427, EC 2.3.1.181). Catalysed by lipoyl(octanoyl) transferase: DVA86_09275.
(2) [Lipoyl-carrier protein E2]-N6-octanoyl-L-lysine <=> Enzyme N6-(dihydrolipoyl)lysine. [Lipoyl-carrier protein E2]-N6-octanoyl-L-lysine + [Fe-S] cluster scaffold protein carrying a [4Fe-4S]2+ cluster + 2 S-Adenosyl-L-methionine + 2 Reduced [2Fe-2S] ferredoxin + 8 H+ <=> Enzyme N6-(dihydrolipoyl)lysine + [Fe-S] cluster scaffold protein + 2 Hydrogen sulfide + 4 Fe2+ + 2 L-Methionine + 2 5'-Deoxyadenosine + 2 Oxidized [2Fe-2S] ferredoxin (R12423, EC 2.8.1.8). Catalysed by lipoyl synthase: lipA (DVA86_09280).
